Lipopolysaccharide biosynthesis in Parabacteroides gordonii (metagenomic species pangenome msp_0098)
Subsystem of Gut microbiome atlas model msp_0098, a genome-scale metabolic model of Parabacteroides gordonii (metagenomic species pangenome msp_0098). It holds 14 reactions.
The model file names no subsystems; reactions are grouped by the subsystem or pathway that their identifiers have in BiGG, VMH, KEGG or MetaCyc, so a group may be only a fragment of its pathway.

1. 2-Dehydro-3-deoxy-D-octonate-8-phosphate (rxn02331), EC 2.5.1.55, 4.1.2.16
   H2O + Phosphoenolpyruvate + D-Arabinose5-phosphate -> Phosphate + H+ + 3-Deoxy-D-manno-octulosonate8-phosphate  (cytosol)

2. 3-Deoxy-D-manno-octulosonate-8-phosphate 8-phosphohydrolase (rxn02404), EC 3.1.3.45
   H2O + 3-Deoxy-D-manno-octulosonate8-phosphate -> Phosphate + H+ + KDO  (cytosol)

3. CTP:3-deoxy-D-manno-octulosonate cytidylyltransferase (rxn02405), EC 2.7.7.38
   CTP + KDO -> PPi + CMP-KDO  (cytosol)

4. 3-deoxy-D-manno-octulosonic acid transferase (rxn03182), EC 2.-.-.-
   CMP-KDO + Lipid IV(A) <-> CMP + KDO-lipid IV(A)  (cytosol)

5. 3-deoxy-D-manno-octulosonic acid transferase (rxn03439), EC 2.-.-.-
   CMP-KDO + KDO-lipid IV(A) <-> CMP + kdo2-lipid iva  (cytosol)

6. Endotoxin Synthesis (lauroyl transferase) (rxn06865), EC 2.3.1.-
   kdo2-lipid iva + Dodecanoyl-ACP -> Lauroyl-KDO2-lipid IV(A) + ACP  (cytosol)

7. sedoheptulose 7-phosphate isomerase (rxn03917), EC 5.-.-.-
   Sedoheptulose7-phosphate <-> D-Glycero-D-manno-heptose7-phosphate  (cytosol)

8. D-glycero-D-manno-heptose 1,7-bisphosphate phosphatase (rxn03919), EC 3.1.-.-
   H2O + D-Glycero-D-manno-heptose1-7-bisphosphate -> Phosphate + H+ + D-Glycero-D-manno-heptose1-phosphate  (cytosol)

9. (R)-3-Hydroxytetradecanoly-[acyl-carrier-protein]:UDP-N-acetyl- (rxn06729), EC 2.3.1.129
   UDP-N-acetylglucosamine + HMA -> UDP-3-O-(beta-hydroxymyristoyl)-N-acetylglucosamine + ACP  (cytosol)

10. UDP-3-O-acetylglucosamine deacetylase (rxn03146), EC 3.5.1.-
   H2O + UDP-3-O-(beta-hydroxymyristoyl)-N-acetylglucosamine -> Acetate + UDP-3-O-(beta-hydroxymyristoyl)-D-glucosamine  (cytosol)

11. UDP-3-O-(3-hydroxymyristoyl)glucosamine acyltransferase (rxn06723), EC 2.3.1.-
   UDP-3-O-(beta-hydroxymyristoyl)-D-glucosamine + HMA -> H+ + UDP-2,3-bis(3-hydroxytetradecanoyl)glucosamine + ACP  (cytosol)

12. UDP-2,3-bis(3-hydroxytetradecanoyl)glucosamine diphosphatase (rxn03130), EC 3.6.1.-
   H2O + UDP-2,3-bis(3-hydroxytetradecanoyl)glucosamine -> UMP + Lipid X  (cytosol)

13. UDP-2,3-bis(3-hydroxytetradecanoyl)-beta-D-glucosamine:2,3-bis-(3- (rxn03159), EC 2.4.1.182
   UDP-2,3-bis(3-hydroxytetradecanoyl)glucosamine + Lipid X <-> UDP + Lipid A disaccharide  (cytosol)

14. ATP:2,3,2',3'-tetrakis(3-hydroxytetradecanoyl)-D-glucosaminyl-beta- (rxn03181), EC 2.7.1.130
   ATP + Lipid A disaccharide -> ADP + Lipid IV(A)  (cytosol)